Alanine, aspartate and glutamate metabolism in Dorea longicatena
Subsystem of Dorea_longicatena (ChildrenGutMicrobialGEMs), a genome-scale metabolic model of Dorea longicatena. It holds 11 reactions.

1. L-Aspartic acid:oxygen oxidoreductase (deaminating), EC 1.4.3.16
   H2O + L-Aspartate + O2 -> NH3 + Oxaloacetate + H2O2  (cyrosol)

2. L-Aspartate:2-oxoglutarate aminotransferase, EC 2.6.1.1
   L-Aspartate + 2-Oxoglutarate <-> L-Glutamate + Oxaloacetate  (cyrosol)

3. L-Glutamate:ammonia ligase (ADP-forming), EC 6.3.1.2
   ATP + L-Glutamate + NH3 -> H+ + ADP + Phosphate + L-Glutamine  (cyrosol)

4. L-Glutamine:D-fructose-6-phosphate aminotransferase (hexose, EC 2.6.1.16
   D-fructose-6-phosphate + L-Glutamine <-> L-Glutamate + D-Glucosamine phosphate  (cyrosol)

5. L-Glutamate:NADP+ oxidoreductase (transaminating), EC 1.4.1.13
   NADP + 2 L-Glutamate <-> H+ + NADPH + L-Glutamine + 2-Oxoglutarate  (cyrosol)

6. L-Glutamate:NADP+ oxidoreductase (deaminating), EC 1.4.1.3
   H2O + NADP + L-Glutamate <-> H+ + NADPH + NH3 + 2-Oxoglutarate  (cyrosol)

7. L-Citrulline:L-aspartate ligase (AMP-forming), EC 6.3.4.5
   ATP + L-Aspartate + Citrulline <-> PPi + L-Argininosuccinate + AMP  (cyrosol)

8. N-(L-Argininosuccinate) arginie-lyase, EC 4.3.2.1
   L-Argininosuccinate <-> Fumarate + L-Arginine  (cyrosol)

9. L-Aspartate:ammonia ligase (AMP-forming), EC 6.3.1.1
   ATP + L-Aspartate + NH3 -> PPi + AMP + L-Asparagine  (cyrosol)

10. L-Alanine:NAD+ oxidoreductase (deaminating), EC 1.4.1.1
   H2O + L-Alanine + NAD <-> H+ + NADH + Pyruvate + NH3  (cyrosol)

11. L-Aspartate ammonia-lyase, EC 3.5.1.38
   L-Aspartate -> Fumarate + NH3  (cyrosol)
   Genes: unknown gene